One subsystem of blankName (JBiaggi/GECKO), a genome-scale metabolic model of Yarrowia lipolytica CLIB122: 4 reactions and 5 genes.

reaction | equation | compartment | EC | gene rule | PMID
hydrogen peroxide reductase (thioredoxin) | hydrogen peroxide + TRX1 + 3.70458e-06 prot_Q6C399 + 7.00752e-06 prot_Q6CEJ7 => 2 H2O + TRX1-disulphide | cytoplasm | - | YALI0B15125g and YALI0F01496g | -
hydrogen peroxide reductase (thioredoxin) | hydrogen peroxide [mitochondrion] + TRX1 [mitochondrion] + 9.2232e-06 prot_Q6C2G0 [cytoplasm] + 3.70458e-06 prot_Q6C399 [cytoplasm] => 2 H2O [mitochondrion] + TRX1-disulphide [mitochondrion] | several | - | YALI0F08195g and YALI0F01496g | -
hydrogen peroxide reductase (thioredoxin) | hydrogen peroxide [mitochondrion] + TRX1 [mitochondrion] + 7.03922e-06 prot_Q6C4U8 [cytoplasm] => 2 H2O [mitochondrion] + TRX1-disulphide [mitochondrion] | several | - | YALI0E23540g | -
hydrogen peroxide reductase (thioredoxin) | hydrogen peroxide [peroxisome] + TRX1 [peroxisome] + 3.70458e-06 prot_Q6C399 [cytoplasm] + 6.88627e-06 prot_Q6C4N1 [cytoplasm] => 2 H2O [peroxisome] + TRX1-disulphide [peroxisome] | several | - | YALI0E25091g and YALI0F01496g | -

Subsystem: Thioredoxin